AGORA2 Acinetobacter baumannii ZWS1219: Glycolysis/gluconeogenesis
Organism: Acinetobacter baumannii ZWS1219
25 reactions and 37 genes.

- Ethanol + NAD+ <=> Acetaldehyde + H+ + NADH in the cytosol. alcohol dehydrogenase (ethanol) (EC 1.1.1.1, 1.1.1.71), encoded by B837_RS36870 or B837_RS30765 or B837_RS33530 or B837_RS29270 or B837_RS32065 or B837_RS30525. Rhea 25293; KEGG R00754; MetaNetX MNXR95725.
- Acetaldehyde + H2O + NAD+ => Acetate + 2 H+ + NADH in the cytosol. Aldehyde Dehydrogenase (Acetaldehyde, NAD) (EC 1.2.1.3, 1.2.1.5), encoded by B837_RS37060 or B837_RS32120 or B837_RS29560 or B837_RS30780 or B837_RS21870 or B837_RS32355 or B837_RS24760 or B837_RS26735. Rhea 25297; KEGG R00710; MetaNetX MNXR95749.
- Acetate + ATP + CoA => Acetyl-CoA + AMP + Diphosphate in the cytosol. Acetyl Coenzyme A Synthetase (EC 6.2.1.1), encoded by B837_RS36240. Rhea 23179; KEGG R00235; MetaNetX MNXR95413.
- S-Acetyldihydrolipoamide + CoA <=> Acetyl-CoA + dihydrolipoamide in the cytosol. pyruvate dehydrogenase (dihydrolipoamide) reversible (EC 2.3.1.12), encoded by B837_RS36330 or B837_RS28580. MetaNetX MNXR55828.
- dihydrolipoamide + NAD+ => H+ + lipoamide + NADH in the cytosol. pyruvate dehydrogenase (dihydrolipoamide dehydrogenase) (EC 1.8.1.4), encoded by B837_RS34595 or B837_RS33445 or B837_RS28585. MetaNetX MNXR55548.
- Acetaldehyde + Thiamine diphosphate <=> Hydroxy ethyl Thiamin diphosphate in the cytosol. Thiamin diphosphate carboxylase, encoded by B837_RS32345. MetaNetX MNXR73687.
- D-Glyceraldehyde + H2O + NAD+ => D-glycerate + 2 H+ + NADH in the cytosol. aldehyde dehydrogenase D glyceraldehyde NAD, encoded by B837_RS32355 or B837_RS26735 or B837_RS24760 or B837_RS29560 or B837_RS32120 or B837_RS37060 or B837_RS21870 or B837_RS30780.
- D-Glycerate 2-phosphate <=> H2O + Phosphoenolpyruvate in the cytosol. Enolase (EC 4.2.1.11), encoded by 1224141.3.2142_3.peg. Rhea 10167; KEGG R00658; MetaNetX MNXR97932.
- ADP + H+ + Phosphoenolpyruvate => ATP + Pyruvate in the cytosol. Pyruvate Kinase (EC 2.7.1.40), no gene assigned. Rhea 18160; KEGG R00200; MetaNetX MNXR103371.
- L-lactate + NAD+ <=> H+ + NADH + Pyruvate in the cytosol. L-Lactate Dehydrogenase (EC 1.1.1.27), encoded by B837_RS19805. Rhea 23447; KEGG R00703; MetaNetX MNXR101040.
- ATP + H2O + Pyruvate => AMP + 2 H+ + Phosphoenolpyruvate + phosphate in the cytosol. phosphoenolpyruvate synthase (EC 2.7.9.2), encoded by B837_RS31100. MetaNetX MNXR4414.
- ATP + D-Fructose 1-phosphate => ADP + D-Fructose 1,6-bisphosphate + H+ in the cytosol. fructose-1-phosphate kinase (EC 2.7.1.56), encoded by unknown gene and B837_RS30170. MetaNetX MNXR2301.
- D-Fructose 1,6-bisphosphate <=> Dihydroxyacetone phosphate + Glyceraldehyde 3-phosphate in the cytosol. Fructose-Bisphosphate Aldolase (EC 4.1.2.13), encoded by 1224141.3.1716_5.peg. Rhea 14732; KEGG R01068; MetaNetX MNXR99459.
- Dihydroxyacetone phosphate <=> Glyceraldehyde 3-phosphate in the cytosol. Triose-Phosphate Isomerase (EC 5.3.1.1), encoded by 1224141.3.398_45.peg. KEGG R01015; MetaNetX MNXR104918.
- Glyceraldehyde 3-phosphate + NAD+ + phosphate <=> 3-Phospho-D-glyceroyl phosphate + H+ + NADH in the cytosol. Glyceraldehyde-3-Phosphate Dehydrogenase (EC 1.2.1.12, 1.2.1.59), encoded by 1224141.3.1289_11.peg or 1224141.3.553_13.peg. Rhea 10303; KEGG R01061; MetaNetX MNXR100040.
- Glyceraldehyde 3-phosphate + NADP+ + phosphate <=> 3-Phospho-D-glyceroyl phosphate + H+ + NADPH in the cytosol. D-Glyceraldehyde-3-phosphate:NADP+ oxidoreductase(phosphorylating) (EC 1.2.1.13, 1.2.1.59), encoded by 1224141.3.2687_15.peg or 1224141.3.553_13.peg. MetaNetX MNXR50925.
- 3-Phospho-D-glycerate + ATP <=> 3-Phospho-D-glyceroyl phosphate + ADP in the cytosol. Phosphoglycerate Kinase (EC 2.7.2.3), encoded by 1224141.3.1714_30.peg. Rhea 14804; KEGG R01512; MetaNetX MNXR102538.
- D-Fructose 1,6-bisphosphate + H2O => D-Fructose 6-phosphate + phosphate in the cytosol. Fructose-Bisphosphatase (EC 3.1.3.11), encoded by 1224141.3.2748_8.peg. MetaNetX MNXR99465.
- beta-D-glucose 6-phosphate <=> D-Fructose 6-phosphate in the cytosol. beta-D-Glucose 6-phosphate ketol-isomerase (EC 5.3.1.9), encoded by B837_RS19780. MetaNetX MNXR82946.
- D-Glucose 6-phosphate <=> D-Fructose 6-phosphate in the cytosol. Glucose-6-Phosphate Isomerase (EC 5.3.1.9), encoded by 1224141.3.103_27.peg. MetaNetX MNXR102535.
- GTP + Oxaloacetate => CO2 + GDP + Phosphoenolpyruvate in the cytosol. Phosphoenolpyruvate Carboxykinase (GTP) (EC 4.1.1.32), encoded by 1224141.3.2822_21.peg. MetaNetX MNXR69652.
- ATP + D-Tagatose 6-phosphate => ADP + H+ + D-Tagatose 1,6-biphosphate in the cytosol. Phosphofructokinase (EC 2.7.1.11), encoded by B837_RS30170 and unknown gene. MetaNetX MNXR4173.
- D-Glycerate 2-phosphate <=> 3-Phospho-D-glycerate in the cytosol. Phosphoglycerate Mutase (EC 5.4.2.1, 5.4.2.11, 5.4.2.12), encoded by 1224141.3.307_34.peg. Rhea 15904; KEGG R01518; MetaNetX MNXR102547.
- D-Glucose 1-phosphate <=> D-Glucose 6-phosphate in the cytosol. Phosphoglucomutase (EC 5.4.2.2, 5.4.2.5, 5.4.2.8), encoded by B837_RS23855. KEGG R08639; MetaNetX MNXR102548.
- D-Glucose 6-phosphate <=> beta-D-glucose 6-phosphate in the cytosol. alpha-D-Glucose 6-phosphate ketol-isomerase (EC 5.3.1.9), encoded by B837_RS19780. MetaNetX MNXR69084.